Cardiolipin Biosynthesis CL(i-12:0/i-12:0/16:0/i-20:0) (SMP0375905)

Organism: Homo sapiens
Category: Metabolite Pathway / Metabolic

Summary:
Cardiolipin (CL) is an important component of the inner mitochondrial membrane where it constitutes about 20% of the total lipid composition. It is essential for the optimal function of numerous enzymes that are involved in mitochondrial energy metabolism (Wikipedia). Cardiolipin biosynthesis occurs mainly in the mitochondria, but there also exists an alternative synthesis route for CDP-diacylglycerol that takes place in the endoplasmic reticulum. This second route may supplement this pathway. All membrane-localized enzymes are coloured dark green in the image. First, dihydroxyacetone phosphate (or glycerone phosphate) from glycolysis is used by the cytosolic enzyme glycerol-3-phosphate dehydrogenase [NAD(+)] to synthesize sn-glycerol 3-phosphate. Second, the mitochondrial outer membrane enzyme glycerol-3-phosphate acyltransferase esterifies an acyl-group to the sn-1 position of sn-glycerol 3-phosphate to form 1-acyl-sn-glycerol 3-phosphate (lysophosphatidic acid or LPA). Third, the enzyme 1-acyl-sn-glycerol-3-phosphate acyltransferase converts LPA into phosphatidic acid (PA or 1,2-diacyl-sn-glycerol 3-phosphate) by esterifying an acyl-group to the sn-2 position of the glycerol backbone. PA is then transferred to the inner mitochondrial membrane to continue cardiolipin synthesis. Fourth, magnesium-dependent phosphatidate cytidylyltransferase catalyzes the conversion of PA into CDP-diacylglycerol. Fifth, CDP-diacylglycerol--glycerol-3-phosphate 3-phosphatidyltransferase synthesizes phosphatidylglycerophosphate (PGP). Sixth, phosphatidylglycerophosphatase and protein-tyrosine phosphatase dephosphorylates PGP to form phosphatidylglycerol (PG). Last, cardiolipin synthase catalyzes the synthesis of cardiolipin by transferring a phosphatidyl group from a second CDP-diacylglycerol to PG. It requires a divalent metal cation cofactor.

Reactions among these elements:
1. Dihydroxyacetone phosphate + NADH => Glycerol 3-phosphate + NAD; catalyst: Glycerol-3-phosphate dehydrogenase [NAD(+)], cytoplasmic (GPD1)
2. Isododecanoyl-CoA + Glycerol 3-phosphate => Coenzyme A + LysoPA(i-12:0/0:0); catalyst: Glycerol-3-phosphate acyltransferase (GPAM)
3. LysoPA(i-12:0/0:0) + Isododecanoyl-CoA => PA(i-12:0/i-12:0) + Coenzyme A; catalyst: 1-Acyl-sn-glycerol-3-phosphate acyltransferase epsilon (AGPAT5)
4. Cytidine triphosphate + PA(i-12:0/i-12:0) => Pyrophosphate + CDP-DG(i-12:0/i-12:0); catalyst: Phosphatidate cytidylyltransferase 2 (CDS2)
5. CDP-DG(i-12:0/i-12:0) + Glycerol 3-phosphate => PGP(i-12:0/i-12:0) + Cytidine monophosphate; catalyst: CDP-diacylglycerol--glycerol-3-phosphate 3-phosphatidyltransferase, mitochondrial (PGS1)

Proteins:
Glycerol-3-phosphate dehydrogenase [NAD(+)], cytoplasmic (GPD1, P21695); 1-Acyl-sn-glycerol-3-phosphate acyltransferase epsilon (AGPAT5, Q9NUQ2); Phosphatidate cytidylyltransferase 2 (CDS2, O95674); CDP-diacylglycerol--glycerol-3-phosphate 3-phosphatidyltransferase, mitochondrial (PGS1, Q32NB8); Phosphatidylglycerophosphatase and protein-tyrosine phosphatase 1 (PTPMT1, Q8WUK0); Cardiolipin synthase (CRLS1, Q9UJA2); Glycerol-3-phosphate acyltransferase

Genes in the diagram:
GPAM

Metabolites:
CDP-DG(i-12:0/i-12:0); Coenzyme A; Cytidine monophosphate; Cytidine triphosphate; Dihydroxyacetone phosphate; Glycerol 3-phosphate; Hydrogen Ion; Isododecanoyl-CoA; LysoPA(i-12:0/0:0); NAD; NADH; PA(i-12:0/i-12:0); PG(16:0/16:0); PGP(i-12:0/i-12:0); Phosphate; Pyrophosphate; Water

References:
PMID 16678169, PMID 21173190, PMID 22409430, PMID 18238778, PMID 16460752, PMID 24549054, PMID 7772607, PMID 14702039, PMID 17974005